One subsystem of Gut microbiome atlas model msp_1009, a genome-scale metabolic model of Senegalimassilia anaerobia (metagenomic species pangenome msp_1009): 3 reactions.
The model file names no subsystems; reactions are grouped by the subsystem or pathway that their identifiers have in BiGG, VMH, KEGG or MetaCyc, so a group may be only a fragment of its pathway.

1. UDPglucose 4-epimerase, EC 5.1.3.2
   UDP-glucose <-> UDP-galactose  (cytosol)

2. UDP-D-galactopyranose furanomutase, EC 5.4.99.9
   UDP-galactose <-> UDP-D-galacto-1,4-furanose  (cytosol)

3. ATP:D-tagatose-6-phosphate 1-phosphotransferase, EC 2.7.1.11, 2.7.1.144, 2.7.1.145, 2.7.1.56
   ATP + D-Tagatose 6-phosphate -> ADP + D-Tagatose 1,6-biphosphate  (cytosol)

Subsystem: Galactose metabolism